SRR9206397.asm1 (Gibbons-Lab/2021_microbiome_course_data): Citric Acid Cycle
Organism: an organism or community that the file does not name
16 reactions and 19 genes.
The model file names no subsystems; reactions are grouped by the subsystem or pathway that their identifiers have in BiGG, VMH, KEGG or MetaCyc, so a group may be only a fragment of its pathway.

reaction | equation | compartment | EC | gene rule | PMID
Oxoglutarate dehydrogenase (dihydrolipoamide S-succinyltransferase) | CoA + S Succinyldihydrolipoamide -> Dihydrolipoamide + Succinyl-CoA | cytosol | 2.3.1.61 | k141_78_17 | -
Succinyl-CoA synthetase (ADP-forming) | ATP + CoA + Succinate <-> ADP + Phosphate + Succinyl-CoA | cytosol | 6.2.1.5 | k141_154_34 or (k141_150_4 and k141_150_5) | -
FRD | FADH2 + Fumarate -> FAD + Succinate | cytosol | 1.3.5.1 | k141_154_25 | -
Fumarate reductase | Fumarate + Menaquinol 8 -> Menaquinone 8 + Succinate | cytosol | - | k141_154_25 | -
Fumarate reductase | 2-Demethylmenaquinol 8 + Fumarate -> 2-Demethylmenaquinone 8 + Succinate | cytosol | 1.3.99.1 | k141_154_25 | -
Fumarase | Fumarate + H2O <-> L-Malate | cytosol | 4.2.1.2 | k141_25_89 or k141_27_13 | -
Malate dehydrogenase | L-Malate + NAD+ <-> H+ + NADH + Oxaloacetate | cytosol | 1.1.1.299, 1.1.1.37 | k141_81_70 | -
Citrate synthase | Acetyl-CoA + H2O + Oxaloacetate -> Citrate + CoA + H+ | cytosol | 2.3.3.1, 2.3.3.16, 2.3.3.3 | k141_75_55 | -
Aconitate hydratase | Citrate <-> Isocitrate | cytosol | 4.2.1.3 | k141_75_57 or (k141_28_3 and k141_28_4) | -
Aconitase (half-reaction B, Isocitrate hydro-lyase) | Cis-Aconitate + H2O <-> Isocitrate | cytosol | 4.2.1.3 | k141_75_57 | -
Isocitrate dehydrogenase (NADP) | Isocitrate + NADP+ <-> 2-Oxoglutarate + CO2 + NADPH | cytosol | 1.1.1.42 | k141_75_56 | -
2-Oxogluterate dehydrogenase | 2-Oxoglutarate + CoA + NAD+ -> CO2 + NADH + Succinyl-CoA | cytosol | 1.2.1.52, 1.2.4.2, 1.8.1.4, 2.3.1.61 | k141_138_24 or k141_154_27 or (k141_154_27 and k141_78_17) | -
MNXR84838 | 2-Oxoglutarate + CoA + 2 Oxidized ferredoxin -> CO2 + 2 Reduced ferredoxin + H+ + Succinyl-CoA | cytosol | - | k141_148_22 and k141_148_23 | -
2 oxoglutarate decarboxylase | 2-Oxoglutarate + H+ -> CO2 + Succinic semialdehyde | cytosol | 4.1.1.71 | k141_55_5 | -
Aconitase (half-reaction A, Citrate hydro-lyase) | Citrate <-> Cis-Aconitate + H2O | cytosol | 4.2.1.3 | k141_75_57 | -
Succinate dehydrogenase | FADH2 + Fumarate -> FAD + Succinate | cytosol | 1.3.5.1 | k141_154_25 or k141_34_4 | -